AGORA2 Lachnoclostridium nov ERR1022387, a genome-scale metabolic model of Lachnoclostridium nov ERR1022387: subsystems with one or two reactions
Reactions are grouped by the subsystem they have in other AGORA2 strains.

1. biotin-carboxyl-carrier-protein:carbon-dioxide ligase (ADP-forming)
   Holocarboxylase (biotin covalent bound to Lys residue of apoC) + ATP + Bicarbonate → ADP + Carboxybiotin-carboxyl-carrier protein + H+ + phosphate  (cytoplasm)
   Genes: ERR1022387.contigs.RAST.CDS.1591 and unknown gene and ERR1022387.contigs.RAST.CDS.2062 and ERR1022387.contigs.RAST.CDS.2060
Subsystem: Biotin metabolism

1. 4-carboxymuconolactone decarboxylase, EC 4.1.1.44
   2-Carboxy-2,5-dihydro-5-oxofuran-2-acetate + H+ → 5-Oxo-4,5-dihydrofuran-2-acetate + CO2  (cytoplasm)
   Genes: ERR1022387.contigs.RAST.CDS.2169 or ERR1022387.contigs.RAST.CDS.2522
Subsystem: Benzoate degradation

1. Coproporphyrinogen Oxidase (O2 Required), EC 1.3.3.3
   Coproporphyrinogen III + 2 H+ + O2 → 2 CO2 + 2 H2O + Protoporphyrinogen IX  (cytoplasm)
   Genes: ERR1022387.contigs.RAST.CDS.2606
Subsystem: Heme synthesis

1. Glucose-1-Phosphate Thymidylyltransferase, EC 2.7.7.24
   dTTP + D-Glucose 1-phosphate + H+ → dTDP-glucose(2-) + Diphosphate  (cytoplasm)
   Genes: ERR1022387.contigs.RAST.CDS.1856
2. DTDPglucose 4, 6-Dehydratase, EC 4.2.1.46
   dTDP-glucose(2-) → dTDP-4-dehydro-6-deoxy-alpha-D-glucose(2-) + H2O  (cytoplasm)
   Genes: ERR1022387.contigs.RAST.CDS.1256 or ERR1022387.contigs.RAST.CDS.1855 or ERR1022387.contigs.RAST.CDS.1879
Subsystem: Nucleotide sugar metabolism

1. Glucosyltransferase IV, reversible, EC 2.4.1.-
   phosphate + Sucrose ⇌ D-Fructose + D-Glucose 1-phosphate  (cytoplasm)
   Genes: ERR1022387.contigs.RAST.CDS.819 or ERR1022387.contigs.RAST.CDS.1368
2. dTDP-4-dehydrorhamnose reductase, reversible, EC 1.1.1.133
   dTDP-4-dehydro-6-deoxy-L-mannose(2-) + H+ + NADPH ⇌ dTDP-L-rhamnose + NADP+  (cytoplasm)
   Genes: ERR1022387.contigs.RAST.CDS.1096 or ERR1022387.contigs.RAST.CDS.1854
Subsystem: Lipopolysaccharide biosynthesis

1. Glutamyl-tRNA synthetase, EC 6.1.1.17
   ATP + L-glutamate + tRNA (Glu) → AMP + L-Glutamyl-tRNA(Glu) + Diphosphate  (cytoplasm)
   Genes: ERR1022387.contigs.RAST.CDS.883
Subsystem: tRNA Charging

1. GTP Cyclohydrolase I, EC 3.5.4.16
   GTP + H2O → 7,8-dihydroneopterin 3-triphosphate(4-) + Formate + H+  (cytoplasm)
   Genes: ERR1022387.contigs.RAST.CDS.1777
Subsystem: Tetrahydrobiopterin metabolism

1. Isopentenyl-Diphosphate D-Isomerase, EC 5.3.3.2
   Isopentenyl diphosphate ⇌ Dimethylallyl diphosphate  (cytoplasm)
   Genes: ERR1022387.contigs.RAST.CDS.1395
Subsystem: Squalene and cholesterol synthesis

1. Inorganic Diphosphatase, EC 3.6.1.1
   H2O + Diphosphate → H+ + 2 phosphate  (cytoplasm)
   Genes: ERR1022387.contigs.RAST.CDS.2593
Subsystem: Oxidative phosphorylation

1. NADPH protein-disulfide oxidoreductase
   NADP+ + Protein dithiol ⇌ H+ + NADPH + Protein disulfide  (cytoplasm)
   Genes: ERR1022387.contigs.RAST.CDS.1481
Subsystem: Others

1. Selenophosphate Synthase, EC 2.7.9.3
   ATP + H2O + Selenide → AMP + phosphate + Selenophosphate  (cytoplasm)
   Genes: ERR1022387.contigs.RAST.CDS.370
Subsystem: Selenoamino acid metabolism

1. Acetyl-CoA:acetoacetyl-CoA transferase, alpha subunit (EC 2.8.3.8), EC 2.8.3.-
   Naphthyl-2-methyl-succinic acid + Succinyl-CoA ⇌ Naphthyl-2-methyl-succinyl-CoA + Succinate  (cytoplasm)
   Genes: unknown gene and ERR1022387.contigs.RAST.CDS.1729
Subsystem: Naphthalene degradation

1. hydrogen peroxide reductase (thioredoxin), EC 1.11.1.7
   Hydrogen peroxide + Reduced thioredoxin → 2 H2O + Oxidized thioredoxin  (cytoplasm)
   Genes: ERR1022387.contigs.RAST.CDS.584 or ERR1022387.contigs.RAST.CDS.2268
Subsystem: ROS detoxification

1. Thioredoxin reductase (EC 1.8.1.9)
   H+ + NADPH + Oxidized thioredoxin ⇌ NADP+ + Reduced thioredoxin  (cytoplasm)
   Genes: ERR1022387.contigs.RAST.CDS.2430
Subsystem: Sulfur metabolism